SRR9205640.asm1 (Gibbons-Lab/2021_microbiome_course_data): Purine and Pyrimidine Biosynthesis
Organism: an organism or community that the file does not name
28 reactions and 32 genes.
The model file names no subsystems; reactions are grouped by the subsystem or pathway that their identifiers have in BiGG, VMH, KEGG or MetaCyc, so a group may be only a fragment of its pathway.

reaction | equation | compartment | EC | gene rule | PMID
ADSS: Adenylosuccinate synthase | L-Aspartate + GTP + IMP → N6-(1,2-Dicarboxyethyl)-AMP + GDP + 2 H+ + Phosphate | cytosol | 6.3.4.4 | k141_63_71 | -
ADSL1r: Adenylsuccinate lyase | N6-(1,2-Dicarboxyethyl)-AMP ⇌ AMP + Fumarate | cytosol | 4.3.2.2 | k141_28_13 | -
ADSL2r: Adenylosuccinate lyase | (S)-2-[5-Amino-1-(5-phospho-D-ribosyl)imidazole-4-carboxamido]succinate ⇌ 5-Amino-1-(5-Phospho-D-ribosyl)imidazole-4-carboxamide + Fumarate | cytosol | 4.3.2.2 | k141_28_13 | -
AICART: Phosphoribosylaminoimidazolecarboxamide formyltransferase | 10-Formyltetrahydrofolate + 5-Amino-1-(5-Phospho-D-ribosyl)imidazole-4-carboxamide ⇌ 5-Formamido-1-(5-phospho-D-ribosyl)imidazole-4-carboxamide + 5,6,7,8-Tetrahydrofolate | cytosol | 2.1.2.3 | k141_17_63 or k141_3_32 | -
IMPC: IMP cyclohydrolase | H2O + IMP ⇌ 5-Formamido-1-(5-phospho-D-ribosyl)imidazole-4-carboxamide | cytosol | 2.1.2.3, 3.5.4.10 | k141_17_63 or k141_3_32 | -
GARFT: Phosphoribosylglycinamide formyltransferase | 10-Formyltetrahydrofolate + N1-(5-Phospho-D-ribosyl)glycinamide ⇌ N2-Formyl-N1-(5-phospho-D-ribosyl)glycinamide + H+ + 5,6,7,8-Tetrahydrofolate | cytosol | 2.1.2.2 | k141_12_25 or k141_33_57 or k141_4_467 | -
PRFGS: Phosphoribosylformylglycinamidine synthase | ATP + N2-Formyl-N1-(5-phospho-D-ribosyl)glycinamide + L-Glutamine + H2O → ADP + 2-(Formamido)-N1-(5-phospho-D-ribosyl)acetamidine + L-Glutamate + 2 H+ + Phosphate | cytosol | 6.3.5.3 | k141_49_21 | -
PRAIS: Phosphoribosylaminoimidazole synthase | ATP + 2-(Formamido)-N1-(5-phospho-D-ribosyl)acetamidine → ADP + 5-amino-1-(5-phospho-D-ribosyl)imidazole + H+ + Phosphate | cytosol | 6.3.3.1 | k141_12_25 | -
AIRC2: Phosphoribosylaminoimidazole carboxylase | 5-amino-1-(5-phospho-D-ribosyl)imidazole + ATP + Bicarbonate → 5-phosphoribosyl-5-carboxyaminoimidazole + ADP + H+ + Phosphate | cytosol | 6.3.4.18 | k141_2_30 or k141_4_467 | -
AIRC3: Phosphoribosylaminoimidazole carboxylase (mutase rxn) | 5-amino-1-(5-phospho-D-ribosyl)imidazole-4-carboxylate ⇌ 5-phosphoribosyl-5-carboxyaminoimidazole | cytosol | 5.4.99.18 | k141_2_30 | -
DHORDfum: Fumarate dependent DHORD | (S)-Dihydroorotate + Fumarate → Orotate + Succinate | cytosol | 1.3.98.1 | k141_13_72 or k141_17_293 or k141_4_458 | -
ORPT: Orotate phosphoribosyltransferase | Orotidine 5'-phosphate + Diphosphate ⇌ Orotate + 5-Phospho-alpha-D-ribose 1-diphosphate | cytosol | 2.4.2.10 | k141_66_128 | -
GLUPRT: Glutamine phosphoribosyldiphosphate amidotransferase | L-Glutamine + H2O + 5-Phospho-alpha-D-ribose 1-diphosphate → L-Glutamate + Diphosphate + 5-Phospho-beta-D-ribosylamine | cytosol | 2.4.2.14 | k141_17_95 or k141_8_153 | -
PRAGSr: Phosphoribosylglycinamide synthase | ATP + Glycine + 5-Phospho-beta-D-ribosylamine ⇌ ADP + N1-(5-Phospho-D-ribosyl)glycinamide + H+ + Phosphate | cytosol | 6.3.4.13 | k141_12_25 | -
GART: GAR transformylase-T | ATP + Formate + N1-(5-Phospho-D-ribosyl)glycinamide → ADP + N2-Formyl-N1-(5-phospho-D-ribosyl)glycinamide + H+ + Phosphate | cytosol | 2.1.2.- | k141_33_57 or k141_4_467 | -
ASPCT: Aspartate carbamoyltransferase | L-Aspartate + Carbamoyl phosphate → N-Carbamoyl-L-aspartate + H+ + Phosphate | cytosol | 2.1.3.2 | k141_17_97 or k141_4_504 or (k141_13_205 and k141_4_504) or (k141_4_503 and k141_4_504) | -
DHORTS: Dihydroorotase | (S)-Dihydroorotate + H2O ⇌ N-Carbamoyl-L-aspartate + H+ | cytosol | 3.5.2.3 | k141_13_1 or k141_13_205 or k141_17_97 | -
CTPS2: CTP synthase (glutamine) | ATP + L-Glutamine + H2O + UTP → ADP + CTP + L-Glutamate + 2 H+ + Phosphate | cytosol | 6.3.4.2 | k141_17_131 | -
DHORD2: Dihydoorotic acid dehydrogenase (quinone8) | (S)-Dihydroorotate + Ubiquinone-8 → Orotate + Ubiquinol-8 | cytosol | - | k141_17_294 or k141_4_458 or (k141_17_293 and k141_17_294) | -
DHORD5: Dihydroorotic acid (menaquinone-8) | (S)-Dihydroorotate + Menaquinone 8 → Menaquinol 8 + Orotate | cytosol | - | k141_4_458 or (k141_17_293 and k141_17_294) | -
DHORDi: Dihydoorotic acid dehydrogenase  irreversible | (S)-Dihydroorotate + O2 → Hydrogen peroxide + Orotate | cytosol | 1.3.99.11 | k141_17_293 or (k141_17_293 and k141_17_294) | -
IMPD: IMP dehydrogenase | H2O + IMP + NAD+ → H+ + NADH + Xanthosine 5'-phosphate | cytosol | 1.1.1.205 | k141_52_93 or k141_62_56 | -
GMPS: GMP synthase | ATP + Ammonium + Xanthosine 5'-phosphate → AMP + GMP + 2 H+ + Diphosphate | cytosol | 6.3.5.2 | k141_13_134 or k141_22_135 | -
GK2: Guanylate kinase  GMPdATP | DATP + GMP ⇌ DADP + GDP | cytosol | 2.7.4.8 | k141_41_203 | -
GMPS2: GMP synthase | ATP + L-Glutamine + H2O + Xanthosine 5'-phosphate → AMP + L-Glutamate + GMP + 2 H+ + Diphosphate | cytosol | 6.3.5.2 | k141_13_134 or k141_22_135 | -
OMPDC: Orotidine-5'-phosphate decarboxylase | H+ + Orotidine 5'-phosphate → CO2 + UMP | cytosol | 4.1.1.23 | k141_21_13 | -
PRASCSi: Phosphoribosylaminoimidazolesuccinocarboxamide synthase | 5-amino-1-(5-phospho-D-ribosyl)imidazole-4-carboxylate + L-Aspartate + ATP → (S)-2-[5-Amino-1-(5-phospho-D-ribosyl)imidazole-4-carboxamido]succinate + ADP + H+ + Phosphate | cytosol | 6.3.2.6 | k141_21_21 | -
YUMPS: YUMP synthetase | Alpha-D-Ribose 5-phosphate + Uracil ⇌ H2O + Pseudouridine 5 phosphate | cytosol | - | k141_18_22 or (k141_47_1 and k141_66_148) | -

Genes: k141_28_13, k141_63_71, k141_17_63, k141_3_32, k141_2_30, k141_4_467, k141_17_97, k141_4_504, k141_13_205, k141_4_503, k141_17_131, k141_17_294, k141_4_458, k141_17_293, k141_13_72, k141_13_1, k141_12_25, k141_33_57, k141_41_203, k141_17_95, k141_8_153, k141_13_134, k141_22_135, k141_52_93, k141_62_56, k141_21_13, k141_66_128, k141_21_21, k141_49_21, k141_18_22, k141_47_1, k141_66_148